One subsystem of Model Exported from COBRA Toolbox (emilpaulitz/PCM), a genome-scale metabolic model of an organism or community that the file does not name: 210 reactions (part 2 of 2).

reaction | equation | compartment | EC | gene rule | PMID
SLIME reaction | [GL0301] TG(16:1(7Z)/16:1(7Z)/16:1(7Z)) [plastoglobuli] => 3 FA 16:1(7Z) chain [chloroplast] + TG backbone [chloroplast] | several | - | - | -
SLIME reaction | [GL0301] TG(16:0/16:0/16:3(7Z,10Z,13Z)) [plastoglobuli] => 2 FA 16:0 chain [chloroplast] + FA 16:3(7Z,10Z,13Z) chain [chloroplast] + TG backbone [chloroplast] | several | - | - | -
SLIME reaction | [GL0301] TG(16:2(7Z,10Z)/16:2(7Z,10Z)/16:0) [plastoglobuli] => FA 16:0 chain [chloroplast] + 2 FA 16:2(7Z,10Z) chain [chloroplast] + TG backbone [chloroplast] | several | - | - | -
SLIME reaction | [GL0301] TG(16:1(7Z)_16:1(7Z)_16:2(7Z,10Z)) [plastoglobuli] => 2 FA 16:1(7Z) chain [chloroplast] + FA 16:2(7Z,10Z) chain [chloroplast] + TG backbone [chloroplast] | several | - | - | -
SLIME reaction | [GL0301] TG(16:1(7Z)/16:0/16:3(7Z,10Z,13Z)) [plastoglobuli] => FA 16:0 chain [chloroplast] + FA 16:1(7Z) chain [chloroplast] + FA 16:3(7Z,10Z,13Z) chain [chloroplast] + TG backbone [chloroplast] | several | - | - | -
SLIME reaction | [GL0301] TG(16:2(7Z,10Z)/16:3(7Z,10Z,13Z)/16:0) [plastoglobuli] => FA 16:0 chain [chloroplast] + FA 16:2(7Z,10Z) chain [chloroplast] + FA 16:3(7Z,10Z,13Z) chain [chloroplast] + TG backbone [chloroplast] | several | - | - | -
SLIME reaction | [GL0301] TG(16:1(7Z)_16:2(7Z,10Z)_16:2(7Z,10Z)) [plastoglobuli] => FA 16:1(7Z) chain [chloroplast] + 2 FA 16:2(7Z,10Z) chain [chloroplast] + TG backbone [chloroplast] | several | - | - | -
SLIME reaction | [GL0301] TG(16:1(7Z)/16:1(7Z)/16:3(7Z,10Z,13Z)) [plastoglobuli] => 2 FA 16:1(7Z) chain [chloroplast] + FA 16:3(7Z,10Z,13Z) chain [chloroplast] + TG backbone [chloroplast] | several | - | - | -
SLIME reaction | [GL0301] TG(16:1(7Z)_16:2(7Z,10Z)_16:3(7Z,10Z,13Z)) [plastoglobuli] => FA 16:1(7Z) chain [chloroplast] + FA 16:2(7Z,10Z) chain [chloroplast] + FA 16:3(7Z,10Z,13Z) chain [chloroplast] + TG backbone [chloroplast] | several | - | - | -
SLIME reaction | [GL0301] TG(16:2(7Z,10Z)/16:2(7Z,10Z)/16:2(7Z,10Z)) [plastoglobuli] => 3 FA 16:2(7Z,10Z) chain [chloroplast] + TG backbone [chloroplast] | several | - | - | -
SLIME reaction | [GL0301] TG(16:2(7Z,10Z)_16:2(7Z,10Z)_16:3(7Z,10Z,13Z)) [plastoglobuli] => 2 FA 16:2(7Z,10Z) chain [chloroplast] + FA 16:3(7Z,10Z,13Z) chain [chloroplast] + TG backbone [chloroplast] | several | - | - | -
SLIME reaction | [GL0301] TG(16:2(7Z,10Z)/16:3(7Z,10Z,13Z)/16:3(7Z,10Z,13Z)) [plastoglobuli] => FA 16:2(7Z,10Z) chain [chloroplast] + 2 FA 16:3(7Z,10Z,13Z) chain [chloroplast] + TG backbone [chloroplast] | several | - | - | -
SLIME reaction | [GL0301] TG(16:0/16:0/18:0) [plastoglobuli] => 2 FA 16:0 chain [chloroplast] + FA 18:0 chain [chloroplast] + TG backbone [chloroplast] | several | - | - | -
SLIME reaction | [GL0301] TG(16:0_16:0_18:1(9Z)) [plastoglobuli] => 2 FA 16:0 chain [chloroplast] + FA 18:1(9Z) chain [chloroplast] + TG backbone [chloroplast] | several | - | - | -
SLIME reaction | [GL0301] TG(16:1(7Z)/16:0/18:0) [plastoglobuli] => FA 16:0 chain [chloroplast] + FA 16:1(7Z) chain [chloroplast] + FA 18:0 chain [chloroplast] + TG backbone [chloroplast] | several | - | - | -
SLIME reaction | [GL0301] TG(16:0_16:1(7Z)_18:1(9Z)) [plastoglobuli] => FA 16:0 chain [chloroplast] + FA 16:1(7Z) chain [chloroplast] + FA 18:1(9Z) chain [chloroplast] + TG backbone [chloroplast] | several | - | - | -
SLIME reaction | [GL0301] TG(16:1(7Z)/16:1(7Z)/18:0) [plastoglobuli] => 2 FA 16:1(7Z) chain [chloroplast] + FA 18:0 chain [chloroplast] + TG backbone [chloroplast] | several | - | - | -
SLIME reaction | [GL0301] TG(16:0/16:0/18:2(9Z,12Z)) [plastoglobuli] => 2 FA 16:0 chain [chloroplast] + FA 18:2(9Z,12Z) chain [chloroplast] + TG backbone [chloroplast] | several | - | - | -
SLIME reaction | [GL0301] TG(16:0_16:0_18:3(9Z,12Z,15Z)) [plastoglobuli] => 2 FA 16:0 chain [chloroplast] + FA 18:3(9Z,12Z,15Z) chain [chloroplast] + TG backbone [chloroplast] | several | - | - | -
SLIME reaction | [GL0301] TG(16:0_16:2(7Z,10Z)_18:1(9Z)) [plastoglobuli] => FA 16:0 chain [chloroplast] + FA 16:2(7Z,10Z) chain [chloroplast] + FA 18:1(9Z) chain [chloroplast] + TG backbone [chloroplast] | several | - | - | -
SLIME reaction | [GL0301] TG(16:0_16:1(7Z)_18:2(9Z,12Z)) [plastoglobuli] => FA 16:0 chain [chloroplast] + FA 16:1(7Z) chain [chloroplast] + FA 18:2(9Z,12Z) chain [chloroplast] + TG backbone [chloroplast] | several | - | - | -
SLIME reaction | [GL0301] TG(16:1(7Z)_16:1(7Z)_18:1(9Z)) [plastoglobuli] => 2 FA 16:1(7Z) chain [chloroplast] + FA 18:1(9Z) chain [chloroplast] + TG backbone [chloroplast] | several | - | - | -
SLIME reaction | [GL0301] TG(16:1(7Z)/16:2(7Z,10Z)/18:0) [plastoglobuli] => FA 16:1(7Z) chain [chloroplast] + FA 16:2(7Z,10Z) chain [chloroplast] + FA 18:0 chain [chloroplast] + TG backbone [chloroplast] | several | - | - | -
SLIME reaction | [GL0301] TG(18:2(9Z,12Z)/16:2(7Z,10Z)/16:0) [plastoglobuli] => FA 16:0 chain [chloroplast] + FA 16:2(7Z,10Z) chain [chloroplast] + FA 18:2(9Z,12Z) chain [chloroplast] + TG backbone [chloroplast] | several | - | - | -
SLIME reaction | [GL0301] TG(16:0_16:1(7Z)_18:3(9Z,12Z,15Z)) [plastoglobuli] => FA 16:0 chain [chloroplast] + FA 16:1(7Z) chain [chloroplast] + FA 18:3(9Z,12Z,15Z) chain [chloroplast] + TG backbone [chloroplast] | several | - | - | -
SLIME reaction | [GL0301] TG(16:1(7Z)_16:2(7Z,10Z)_18:1(9Z)) [plastoglobuli] => FA 16:1(7Z) chain [chloroplast] + FA 16:2(7Z,10Z) chain [chloroplast] + FA 18:1(9Z) chain [chloroplast] + TG backbone [chloroplast] | several | - | - | -
SLIME reaction | [GL0301] TG(16:1(7Z)_16:1(7Z)_18:2(9Z,12Z)) [plastoglobuli] => 2 FA 16:1(7Z) chain [chloroplast] + FA 18:2(9Z,12Z) chain [chloroplast] + TG backbone [chloroplast] | several | - | - | -
SLIME reaction | [GL0301] TG(18:1(9Z)/16:0/16:3(7Z,10Z,13Z)) [plastoglobuli] => FA 16:0 chain [chloroplast] + FA 16:3(7Z,10Z,13Z) chain [chloroplast] + FA 18:1(9Z) chain [chloroplast] + TG backbone [chloroplast] | several | - | - | -
SLIME reaction | [GL0301] TG(16:2(7Z,10Z)/16:2(7Z,10Z)/18:0) [plastoglobuli] => 2 FA 16:2(7Z,10Z) chain [chloroplast] + FA 18:0 chain [chloroplast] + TG backbone [chloroplast] | several | - | - | -
SLIME reaction | [GL0301] TG(18:2(9Z,12Z)/16:3(7Z,10Z,13Z)/16:0) [plastoglobuli] => FA 16:0 chain [chloroplast] + FA 16:3(7Z,10Z,13Z) chain [chloroplast] + FA 18:2(9Z,12Z) chain [chloroplast] + TG backbone [chloroplast] | several | - | - | -
SLIME reaction | [GL0301] TG(16:0_16:2(7Z,10Z)_18:3(9Z,12Z,15Z)) [plastoglobuli] => FA 16:0 chain [chloroplast] + FA 16:2(7Z,10Z) chain [chloroplast] + FA 18:3(9Z,12Z,15Z) chain [chloroplast] + TG backbone [chloroplast] | several | - | - | -
SLIME reaction | [GL0301] TG(16:1(7Z)_16:2(7Z,10Z)_18:2(9Z,12Z)) [plastoglobuli] => FA 16:1(7Z) chain [chloroplast] + FA 16:2(7Z,10Z) chain [chloroplast] + FA 18:2(9Z,12Z) chain [chloroplast] + TG backbone [chloroplast] | several | - | - | -
SLIME reaction | [GL0301] TG(16:2(7Z,10Z)_16:2(7Z,10Z)_18:1(9Z)) [plastoglobuli] => 2 FA 16:2(7Z,10Z) chain [chloroplast] + FA 18:1(9Z) chain [chloroplast] + TG backbone [chloroplast] | several | - | - | -
SLIME reaction | [GL0301] TG(18:1(9Z)/16:1(7Z)/16:3(7Z,10Z,13Z)) [plastoglobuli] => FA 16:1(7Z) chain [chloroplast] + FA 16:3(7Z,10Z,13Z) chain [chloroplast] + FA 18:1(9Z) chain [chloroplast] + TG backbone [chloroplast] | several | - | - | -
SLIME reaction | [GL0301] TG(16:2(7Z,10Z)/16:3(7Z,10Z,13Z)/18:0) [plastoglobuli] => FA 16:2(7Z,10Z) chain [chloroplast] + FA 16:3(7Z,10Z,13Z) chain [chloroplast] + FA 18:0 chain [chloroplast] + TG backbone [chloroplast] | several | - | - | -
SLIME reaction | [GL0301] TG(16:1(7Z)/16:1(7Z)/18:3(9Z,12Z,15Z)) [plastoglobuli] => 2 FA 16:1(7Z) chain [chloroplast] + FA 18:3(9Z,12Z,15Z) chain [chloroplast] + TG backbone [chloroplast] | several | - | - | -
SLIME reaction | [GL0301] TG(16:0_16:3(7Z,10Z,13Z)_18:3(9Z,12Z,15Z)) [plastoglobuli] => FA 16:0 chain [chloroplast] + FA 16:3(7Z,10Z,13Z) chain [chloroplast] + FA 18:3(9Z,12Z,15Z) chain [chloroplast] + TG backbone [chloroplast] | several | - | - | -
SLIME reaction | [GL0301] TG(16:1(7Z)_16:3(7Z,10Z,13Z)_18:2(9Z,12Z)) [plastoglobuli] => FA 16:1(7Z) chain [chloroplast] + FA 16:3(7Z,10Z,13Z) chain [chloroplast] + FA 18:2(9Z,12Z) chain [chloroplast] + TG backbone [chloroplast] | several | - | - | -
SLIME reaction | [GL0301] TG(16:1(7Z)_16:2(7Z,10Z)_18:3(9Z,12Z,15Z)) [plastoglobuli] => FA 16:1(7Z) chain [chloroplast] + FA 16:2(7Z,10Z) chain [chloroplast] + FA 18:3(9Z,12Z,15Z) chain [chloroplast] + TG backbone [chloroplast] | several | - | - | -
SLIME reaction | [GL0301] TG(16:2(7Z,10Z)_16:2(7Z,10Z)_18:2(9Z,12Z)) [plastoglobuli] => 2 FA 16:2(7Z,10Z) chain [chloroplast] + FA 18:2(9Z,12Z) chain [chloroplast] + TG backbone [chloroplast] | several | - | - | -
SLIME reaction | [GL0301] TG(16:2(7Z,10Z)_16:3(7Z,10Z,13Z)_18:1(9Z)) [plastoglobuli] => FA 16:2(7Z,10Z) chain [chloroplast] + FA 16:3(7Z,10Z,13Z) chain [chloroplast] + FA 18:1(9Z) chain [chloroplast] + TG backbone [chloroplast] | several | - | - | -
SLIME reaction | [GL0301] TG(18:3(9Z,12Z,15Z)/16:3(7Z,10Z,13Z)/16:1(7Z)) [plastoglobuli] => FA 16:1(7Z) chain [chloroplast] + FA 16:3(7Z,10Z,13Z) chain [chloroplast] + FA 18:3(9Z,12Z,15Z) chain [chloroplast] + TG backbone [chloroplast] | several | - | - | -
SLIME reaction | [GL0301] TG(16:2(7Z,10Z)_16:3(7Z,10Z,13Z)_18:2(9Z,12Z)) [plastoglobuli] => FA 16:2(7Z,10Z) chain [chloroplast] + FA 16:3(7Z,10Z,13Z) chain [chloroplast] + FA 18:2(9Z,12Z) chain [chloroplast] + TG backbone [chloroplast] | several | - | - | -
SLIME reaction | [GL0301] TG(16:2(7Z,10Z)_16:2(7Z,10Z)_18:3(9Z,12Z,15Z)) [plastoglobuli] => 2 FA 16:2(7Z,10Z) chain [chloroplast] + FA 18:3(9Z,12Z,15Z) chain [chloroplast] + TG backbone [chloroplast] | several | - | - | -
SLIME reaction | [GL0301] TG(16:2(7Z,10Z)_16:3(7Z,10Z,13Z)_18:3(9Z,12Z,15Z)) [plastoglobuli] => FA 16:2(7Z,10Z) chain [chloroplast] + FA 16:3(7Z,10Z,13Z) chain [chloroplast] + FA 18:3(9Z,12Z,15Z) chain [chloroplast] + TG backbone [chloroplast] | several | - | - | -
SLIME reaction | [GL0301] TG(18:2(9Z,12Z)/16:3(7Z,10Z,13Z)/16:3(7Z,10Z,13Z)) [plastoglobuli] => 2 FA 16:3(7Z,10Z,13Z) chain [chloroplast] + FA 18:2(9Z,12Z) chain [chloroplast] + TG backbone [chloroplast] | several | - | - | -
SLIME reaction | [GL0301] TG(18:3(9Z,12Z,15Z)/16:3(7Z,10Z,13Z)/16:3(7Z,10Z,13Z)) [plastoglobuli] => 2 FA 16:3(7Z,10Z,13Z) chain [chloroplast] + FA 18:3(9Z,12Z,15Z) chain [chloroplast] + TG backbone [chloroplast] | several | - | - | -
SLIME reaction | [GL0301] TG(18:1(9Z)/16:0/18:0) [plastoglobuli] => FA 16:0 chain [chloroplast] + FA 18:0 chain [chloroplast] + FA 18:1(9Z) chain [chloroplast] + TG backbone [chloroplast] | several | - | - | -
SLIME reaction | [GL0301] TG(18:1(9Z)/16:1(7Z)/18:0) [plastoglobuli] => FA 16:1(7Z) chain [chloroplast] + FA 18:0 chain [chloroplast] + FA 18:1(9Z) chain [chloroplast] + TG backbone [chloroplast] | several | - | - | -
SLIME reaction | [GL0301] TG(18:1(9Z)/16:0/18:1(9Z)) [plastoglobuli] => FA 16:0 chain [chloroplast] + 2 FA 18:1(9Z) chain [chloroplast] + TG backbone [chloroplast] | several | - | - | -
SLIME reaction | [GL0301] TG(16:0_18:1(9Z)_18:2(9Z,12Z)) [plastoglobuli] => FA 16:0 chain [chloroplast] + FA 18:1(9Z) chain [chloroplast] + FA 18:2(9Z,12Z) chain [chloroplast] + TG backbone [chloroplast] | several | - | - | -
SLIME reaction | [GL0301] TG(16:0/18:3(9Z,12Z,15Z)/18:0) [plastoglobuli] => FA 16:0 chain [chloroplast] + FA 18:0 chain [chloroplast] + FA 18:3(9Z,12Z,15Z) chain [chloroplast] + TG backbone [chloroplast] | several | - | - | -
SLIME reaction | [GL0301] TG(18:1(9Z)/16:2(7Z,10Z)/18:0) [plastoglobuli] => FA 16:2(7Z,10Z) chain [chloroplast] + FA 18:0 chain [chloroplast] + FA 18:1(9Z) chain [chloroplast] + TG backbone [chloroplast] | several | - | - | -
SLIME reaction | [GL0301] TG(18:2(9Z,12Z)/16:1(7Z)/18:0) [plastoglobuli] => FA 16:1(7Z) chain [chloroplast] + FA 18:0 chain [chloroplast] + FA 18:2(9Z,12Z) chain [chloroplast] + TG backbone [chloroplast] | several | - | - | -
SLIME reaction | [GL0301] TG(18:1(9Z)/16:1(7Z)/18:1(9Z)) [plastoglobuli] => FA 16:1(7Z) chain [chloroplast] + 2 FA 18:1(9Z) chain [chloroplast] + TG backbone [chloroplast] | several | - | - | -
SLIME reaction | [GL0301] TG(18:2(9Z,12Z)/18:2(9Z,12Z)/16:0) [plastoglobuli] => FA 16:0 chain [chloroplast] + 2 FA 18:2(9Z,12Z) chain [chloroplast] + TG backbone [chloroplast] | several | - | - | -
SLIME reaction | [GL0301] TG(16:1(7Z)_18:1(9Z)_18:2(9Z,12Z)) [plastoglobuli] => FA 16:1(7Z) chain [chloroplast] + FA 18:1(9Z) chain [chloroplast] + FA 18:2(9Z,12Z) chain [chloroplast] + TG backbone [chloroplast] | several | - | - | -
SLIME reaction | [GL0301] TG(18:2(9Z,12Z)/16:2(7Z,10Z)/18:0) [plastoglobuli] => FA 16:2(7Z,10Z) chain [chloroplast] + FA 18:0 chain [chloroplast] + FA 18:2(9Z,12Z) chain [chloroplast] + TG backbone [chloroplast] | several | - | - | -
SLIME reaction | [GL0301] TG(16:0_18:1(9Z)_18:3(9Z,12Z,15Z)) [plastoglobuli] => FA 16:0 chain [chloroplast] + FA 18:1(9Z) chain [chloroplast] + FA 18:3(9Z,12Z,15Z) chain [chloroplast] + TG backbone [chloroplast] | several | - | - | -
SLIME reaction | [GL0301] TG(18:1(9Z)/16:2(7Z,10Z)/18:1(9Z)) [plastoglobuli] => FA 16:2(7Z,10Z) chain [chloroplast] + 2 FA 18:1(9Z) chain [chloroplast] + TG backbone [chloroplast] | several | - | - | -
SLIME reaction | [GL0301] TG(16:0_18:2(9Z,12Z)_18:3(9Z,12Z,15Z)) [plastoglobuli] => FA 16:0 chain [chloroplast] + FA 18:2(9Z,12Z) chain [chloroplast] + FA 18:3(9Z,12Z,15Z) chain [chloroplast] + TG backbone [chloroplast] | several | - | - | -
SLIME reaction | [GL0301] TG(16:1(7Z)_18:2(9Z,12Z)_18:2(9Z,12Z)) [plastoglobuli] => FA 16:1(7Z) chain [chloroplast] + 2 FA 18:2(9Z,12Z) chain [chloroplast] + TG backbone [chloroplast] | several | - | - | -
SLIME reaction | [GL0301] TG(16:2(7Z,10Z)_18:1(9Z)_18:2(9Z,12Z)) [plastoglobuli] => FA 16:2(7Z,10Z) chain [chloroplast] + FA 18:1(9Z) chain [chloroplast] + FA 18:2(9Z,12Z) chain [chloroplast] + TG backbone [chloroplast] | several | - | - | -
SLIME reaction | [GL0301] TG(18:2(9Z,12Z)/16:3(7Z,10Z,13Z)/18:0) [plastoglobuli] => FA 16:3(7Z,10Z,13Z) chain [chloroplast] + FA 18:0 chain [chloroplast] + FA 18:2(9Z,12Z) chain [chloroplast] + TG backbone [chloroplast] | several | - | - | -
SLIME reaction | [GL0301] TG(18:3(9Z,12Z,15Z)/16:2(7Z,10Z)/18:0) [plastoglobuli] => FA 16:2(7Z,10Z) chain [chloroplast] + FA 18:0 chain [chloroplast] + FA 18:3(9Z,12Z,15Z) chain [chloroplast] + TG backbone [chloroplast] | several | - | - | -
SLIME reaction | [GL0301] TG(18:1(9Z)/16:1(7Z)/18:3(9Z,12Z,15Z)) [plastoglobuli] => FA 16:1(7Z) chain [chloroplast] + FA 18:1(9Z) chain [chloroplast] + FA 18:3(9Z,12Z,15Z) chain [chloroplast] + TG backbone [chloroplast] | several | - | - | -
SLIME reaction | [GL0301] TG(16:0_18:3(9Z,12Z,15Z)_18:3(9Z,12Z,15Z)) [plastoglobuli] => FA 16:0 chain [chloroplast] + 2 FA 18:3(9Z,12Z,15Z) chain [chloroplast] + TG backbone [chloroplast] | several | - | - | -
SLIME reaction | [GL0301] TG(16:1(7Z)_18:2(9Z,12Z)_18:3(9Z,12Z,15Z)) [plastoglobuli] => FA 16:1(7Z) chain [chloroplast] + FA 18:2(9Z,12Z) chain [chloroplast] + FA 18:3(9Z,12Z,15Z) chain [chloroplast] + TG backbone [chloroplast] | several | - | - | -
SLIME reaction | [GL0301] TG(16:2(7Z,10Z)_18:2(9Z,12Z)_18:2(9Z,12Z)) [plastoglobuli] => FA 16:2(7Z,10Z) chain [chloroplast] + 2 FA 18:2(9Z,12Z) chain [chloroplast] + TG backbone [chloroplast] | several | - | - | -
SLIME reaction | [GL0301] TG(16:3(7Z,10Z,13Z)_18:1(9Z)_18:2(9Z,12Z)) [plastoglobuli] => FA 16:3(7Z,10Z,13Z) chain [chloroplast] + FA 18:1(9Z) chain [chloroplast] + FA 18:2(9Z,12Z) chain [chloroplast] + TG backbone [chloroplast] | several | - | - | -
SLIME reaction | [GL0301] TG(18:3(9Z,12Z,15Z)/16:3(7Z,10Z,13Z)/18:0) [plastoglobuli] => FA 16:3(7Z,10Z,13Z) chain [chloroplast] + FA 18:0 chain [chloroplast] + FA 18:3(9Z,12Z,15Z) chain [chloroplast] + TG backbone [chloroplast] | several | - | - | -
SLIME reaction | [GL0301] TG(16:2(7Z,10Z)_18:1(9Z)_18:3(9Z,12Z,15Z)) [plastoglobuli] => FA 16:2(7Z,10Z) chain [chloroplast] + FA 18:1(9Z) chain [chloroplast] + FA 18:3(9Z,12Z,15Z) chain [chloroplast] + TG backbone [chloroplast] | several | - | - | -
SLIME reaction | [GL0301] TG(18:3(9Z,12Z,15Z)/18:3(9Z,12Z,15Z)/16:1(7Z)) [plastoglobuli] => FA 16:1(7Z) chain [chloroplast] + 2 FA 18:3(9Z,12Z,15Z) chain [chloroplast] + TG backbone [chloroplast] | several | - | - | -
SLIME reaction | [GL0301] TG(16:2(7Z,10Z)_18:2(9Z,12Z)_18:3(9Z,12Z,15Z)) [plastoglobuli] => FA 16:2(7Z,10Z) chain [chloroplast] + FA 18:2(9Z,12Z) chain [chloroplast] + FA 18:3(9Z,12Z,15Z) chain [chloroplast] + TG backbone [chloroplast] | several | - | - | -
SLIME reaction | [GL0301] TG(16:3(7Z,10Z,13Z)_18:2(9Z,12Z)_18:2(9Z,12Z)) [plastoglobuli] => FA 16:3(7Z,10Z,13Z) chain [chloroplast] + 2 FA 18:2(9Z,12Z) chain [chloroplast] + TG backbone [chloroplast] | several | - | - | -
SLIME reaction | [GL0301] TG(18:3(9Z,12Z,15Z)/16:3(7Z,10Z,13Z)/18:1(9Z)) [plastoglobuli] => FA 16:3(7Z,10Z,13Z) chain [chloroplast] + FA 18:1(9Z) chain [chloroplast] + FA 18:3(9Z,12Z,15Z) chain [chloroplast] + TG backbone [chloroplast] | several | - | - | -
SLIME reaction | [GL0301] TG(16:2(7Z,10Z)_18:3(9Z,12Z,15Z)_18:3(9Z,12Z,15Z)) [plastoglobuli] => FA 16:2(7Z,10Z) chain [chloroplast] + 2 FA 18:3(9Z,12Z,15Z) chain [chloroplast] + TG backbone [chloroplast] | several | - | - | -
SLIME reaction | [GL0301] TG(16:3(7Z,10Z,13Z)_18:2(9Z,12Z)_18:3(9Z,12Z,15Z)) [plastoglobuli] => FA 16:3(7Z,10Z,13Z) chain [chloroplast] + FA 18:2(9Z,12Z) chain [chloroplast] + FA 18:3(9Z,12Z,15Z) chain [chloroplast] + TG backbone [chloroplast] | several | - | - | -
SLIME reaction | [GL0301] TG(16:3(7Z,10Z,13Z)_18:3(9Z,12Z,15Z)_18:3(9Z,12Z,15Z)) [plastoglobuli] => FA 16:3(7Z,10Z,13Z) chain [chloroplast] + 2 FA 18:3(9Z,12Z,15Z) chain [chloroplast] + TG backbone [chloroplast] | several | - | - | -
SLIME reaction | [GL0301] TG(18:1(9Z)/18:2(9Z,12Z)/18:0) [plastoglobuli] => FA 18:0 chain [chloroplast] + FA 18:1(9Z) chain [chloroplast] + FA 18:2(9Z,12Z) chain [chloroplast] + TG backbone [chloroplast] | several | - | - | -
SLIME reaction | [GL0301] TG(18:2(9Z,12Z)/18:2(9Z,12Z)/18:0) [plastoglobuli] => FA 18:0 chain [chloroplast] + 2 FA 18:2(9Z,12Z) chain [chloroplast] + TG backbone [chloroplast] | several | - | - | -
SLIME reaction | [GL0301] TG(18:1(9Z)/18:2(9Z,12Z)/18:1(9Z)) [plastoglobuli] => 2 FA 18:1(9Z) chain [chloroplast] + FA 18:2(9Z,12Z) chain [chloroplast] + TG backbone [chloroplast] | several | - | - | -
SLIME reaction | [GL0301] TG(18:2(9Z,12Z)/18:3(9Z,12Z,15Z)/18:0) [plastoglobuli] => FA 18:0 chain [chloroplast] + FA 18:2(9Z,12Z) chain [chloroplast] + FA 18:3(9Z,12Z,15Z) chain [chloroplast] + TG backbone [chloroplast] | several | - | - | -
SLIME reaction | [GL0301] TG(18:1(9Z)_18:2(9Z,12Z)_18:2(9Z,12Z)) [plastoglobuli] => FA 18:1(9Z) chain [chloroplast] + 2 FA 18:2(9Z,12Z) chain [chloroplast] + TG backbone [chloroplast] | several | - | - | -
SLIME reaction | [GL0301] TG(18:3(9Z,12Z,15Z)/18:3(9Z,12Z,15Z)/18:0) [plastoglobuli] => FA 18:0 chain [chloroplast] + 2 FA 18:3(9Z,12Z,15Z) chain [chloroplast] + TG backbone [chloroplast] | several | - | - | -
SLIME reaction | [GL0301] TG(18:1(9Z)_18:2(9Z,12Z)_18:3(9Z,12Z,15Z)) [plastoglobuli] => FA 18:1(9Z) chain [chloroplast] + FA 18:2(9Z,12Z) chain [chloroplast] + FA 18:3(9Z,12Z,15Z) chain [chloroplast] + TG backbone [chloroplast] | several | - | - | -
SLIME reaction | [GL0301] TG(18:2(9Z,12Z)/18:2(9Z,12Z)/18:2(9Z,12Z)) [plastoglobuli] => 3 FA 18:2(9Z,12Z) chain [chloroplast] + TG backbone [chloroplast] | several | - | - | -
SLIME reaction | [GL0301] TG(18:3(9Z,12Z,15Z)/18:3(9Z,12Z,15Z)/18:1(9Z)) [plastoglobuli] => FA 18:1(9Z) chain [chloroplast] + 2 FA 18:3(9Z,12Z,15Z) chain [chloroplast] + TG backbone [chloroplast] | several | - | - | -
SLIME reaction | [GL0301] TG(18:2(9Z,12Z)_18:2(9Z,12Z)_18:3(9Z,12Z,15Z)) [plastoglobuli] => 2 FA 18:2(9Z,12Z) chain [chloroplast] + FA 18:3(9Z,12Z,15Z) chain [chloroplast] + TG backbone [chloroplast] | several | - | - | -
SLIME reaction | [GL0301] TG(18:2(9Z,12Z)_18:3(9Z,12Z,15Z)_18:3(9Z,12Z,15Z)) [plastoglobuli] => FA 18:2(9Z,12Z) chain [chloroplast] + 2 FA 18:3(9Z,12Z,15Z) chain [chloroplast] + TG backbone [chloroplast] | several | - | - | -
SLIME reaction | [GL0301] TG(18:3(9Z,12Z,15Z)/18:3(9Z,12Z,15Z)/18:3(9Z,12Z,15Z)) [plastoglobuli] => 3 FA 18:3(9Z,12Z,15Z) chain [chloroplast] + TG backbone [chloroplast] | several | - | - | -
SLIME reaction | [FA0101] FA 16:1(7Z) [chloroplastMembrane] => FA 16:1(7Z) chain [chloroplast] + fatty acid backbone [chloroplast] | several | - | - | -
SLIME reaction | [FA0101] FA 16:2(7Z,10Z) [chloroplastMembrane] => FA 16:2(7Z,10Z) chain [chloroplast] + fatty acid backbone [chloroplast] | several | - | - | -
SLIME reaction | [FA0101] FA 16:3(7Z,10Z,13Z) [chloroplastMembrane] => FA 16:3(7Z,10Z,13Z) chain [chloroplast] + fatty acid backbone [chloroplast] | several | - | - | -
SLIME reaction | [FA0101] FA 18:2(9Z,12Z) [chloroplastMembrane] => FA 18:2(9Z,12Z) chain [chloroplast] + fatty acid backbone [chloroplast] | several | - | - | -
SLIME reaction | [FA0101] FA 18:3(9Z,12Z,15Z) [chloroplastMembrane] => FA 18:3(9Z,12Z,15Z) chain [chloroplast] + fatty acid backbone [chloroplast] | several | - | - | -
SLIME reaction | [PR010401] Chlorophyll_a => Chlorophyll backbone + Chlorophyll-a chain + Phytyl chain | chloroplast | - | - | -
SLIME reaction | [PR010401] Chlorophyll_b => Chlorophyll backbone + Chlorophyll-b chain + Phytyl chain | chloroplast | - | - | -

Subsystem: SLIME pseudo reaction